AGORA2 Klebsiella pneumoniae subsp pneumoniae KPNIH4: N-glycan degradation
Organism: Klebsiella pneumoniae subsp pneumoniae KPNIH4
10 reactions and 16 genes.
Reactions are grouped by the subsystem they have in other AGORA2 strains.

1. alpha-L-fucoside fucohydrolase (AFFH)
   alpha-L-Fucoside + Water <-> L-fucose + alcohol  (cytoplasm)
   Genes: WP_002888696.1

2. CMP-N-acetylneuraminate:alpha-N-acetylneuraminyl-2,3-beta-D-galactoside alpha-2,8-N-acetylneuraminyltransferase (ANANBGANANT)
   CMP-N-acetyl-beta-neuraminate(2-) + alpha-N-acetylneuraminosyl-(2->3)-beta-D-galactosyl-(1->4)-beta-D-glucosylceramide(1-) <-> CMP + GD3 + proton  (cytoplasm)
   Genes: KPNIH4_RS24165 or WP_004151341.1

3. CMP-N-acetylneuraminate:alpha-N-acetylneuraminyl-2,3-beta-D-galactoside alpha-2,8-N-acetylneuraminyltransferase (ANANGAANT)
   alpha-N-Acetylneuraminyl-2,3-beta-D-galactosyl-R + CMP-N-acetyl-beta-neuraminate(2-) <-> alpha-N-Acetylneuraminyl-2,8-alpha-N-acetylneuraminyl-2,3-beta-D- galactosyl-R + CMP + proton  (cytoplasm)
   Genes: KPNIH4_RS24165 or WP_004151341.1

4. Acylneuraminyl hydrolase (ANH)
   N-acetylneuraminate + GT1b <-> GQ1 + Water  (cytoplasm)
   Genes: KPNIH4_RS15780 or KPNIH4_RS10270 or WP_002912825.1 or WP_004151964.1 or KPNIH4_RS25915

5. Acylneuraminyl hydrolase (ANMNLH)
   N-acetylneuraminate + D-galactosyl-N-acylsphingosine + proton <-> N-Acetylneuraminyl-Galactosylceramide + Water  (cytoplasm)
   Genes: KPNIH4_RS10270 or KPNIH4_RS15780 or KPNIH4_RS25915 or WP_002912825.1 or WP_004151964.1

6. beta-D-mannoside mannohydrolase (BDMMH)
   beta-D-Mannoside + Water <-> D-Mannose + ROH  (cytoplasm)
   Genes: KPNIH4_RS0128950

7. D-Glucoside glucohydrolase (DGGH), EC 3.2.1.20, 3.2.1.22
   D-Glucoside + Water <-> D-glucose + ROH  (cytoplasm)
   Genes: KPNIH4_RS0128950

8. beta-L-galactose-1-phosphate phosphohydrolase (BGALPPH)
   D-galactopyranose 1-phosphate + Water <-> L-Galactose + hydrogenphosphate  (cytoplasm)
   Genes: WP_002911505.1

9. D-Galactosyl-N-acetyl-D-galactosaminyl-(N-acetylneuraminyl)-D- galactosyl-D-glucosylceramide galactohydrolase (GAGDGGCGH)
   ganglioside GM1 + Water <-> N-Acetyl-D-galactosaminyl-1,4-beta-N-acetylneuraminyl-2,3-alpha-D- galactosyl-1,4-beta-D-glucosylceramide + D-Galactose  (cytoplasm)
   Genes: WP_002892001.1 or KPNIH4_RS05440 or KPNIH4_RS24450 or KPNIH4_RS16545

10. UDP-alpha-D-galactose:D-galactosyl-(1->4)-beta-D-glucosyl-R 3-beta-galactosyltransferase (GALGGT)
   D-Galactosyl-1,4-beta-D-glucosyl-R + UDP-D-galactose(2-) <-> D-Galactosyl-1,3-beta-D-galactosyl-1,4-beta-D-glucosyl-R + proton + UDP  (cytoplasm)
   Genes: WP_002889374.1 or KPNIH4_RS10555

Genes: WP_002888696.1, KPNIH4_RS24165, WP_004151341.1, KPNIH4_RS15780, KPNIH4_RS10270, WP_002912825.1, WP_004151964.1, KPNIH4_RS25915, KPNIH4_RS0128950, WP_002911505.1, WP_002892001.1, KPNIH4_RS05440, KPNIH4_RS24450, KPNIH4_RS16545, WP_002889374.1, KPNIH4_RS10555